AGORA2 Shigella dysenteriae 225 75: Methionine and cysteine metabolism
Organism: Shigella dysenteriae 225 75
19 reactions and 22 genes.

1. Methyltransferase (5MTHCYST), EC 2.1.1.-
   5 Methyltetrahydropteroyltri L glutamate + S-Adenosyl-L-homocysteine + H+ ⇌ S-Adenosyl-L-methionine + Tetrahydropteroyltri L glutamate  (cytosol)
   Genes: BD80_RS03345
   MetaNetX MNXR29256

2. S-adenosylhomocysteine nucleosidase reversible (AHCYSNS_r), EC 3.2.2.9
   S-Adenosyl-L-homocysteine + H2O ⇌ Adenine + S-Ribosyl-L-homocysteine  (cytosol)
   Genes: BD80_RS20150 and BD80_RS20150
   MetaNetX MNXR579

3. S-ribosylhomocysteine cleavage enzyme (RHCCE), EC 4.4.1.21
   S-Ribosyl-L-homocysteine → 4,5-dihydroxy-2,3-pentanedione + L-homocysteine  (cytosol)
   Genes: BD80_RS07410
   MetaNetX MNXR4623

4. Cystathionine Beta-Synthase (CYSTS), EC 4.2.1.22
   L-homocysteine + L-serine → L-cystathionine + H2O  (cytosol)
   Genes: 766143.3.3085_5.peg or 766143.3.3091_7.peg
   Rhea 10115; KEGG R01290; MetaNetX MNXR97019

5. cystathionine b-lyase (CYSTL), EC 4.4.1.8
   L-cystathionine + H2O → L-homocysteine + Ammonium + Pyruvate  (cytosol)
   Genes: 766143.3.3742_18.peg
   MetaNetX MNXR93712

6. Methionine Synthase (METS), EC 2.1.1.13
   5-Methyltetrahydrofolate + L-homocysteine → H+ + L-methionine + 5,6,7,8-Tetrahydrofolate  (cytosol)
   Genes: 766143.3.4978.peg or 766143.3.4979.peg
   Rhea 11175; KEGG R00946; MetaNetX MNXR101481

7. Methionine Adenosyltransferase (METAT), EC 2.5.1.6
   ATP + H2O + L-methionine → S-Adenosyl-L-methionine + phosphate + Diphosphate  (cytosol)
   Genes: BD80_RS06290
   Rhea 21083; KEGG R00177; MetaNetX MNXR101407

8. L-methionine-S-oxide reductase, reversible (METSOXR1r), EC 1.8.4.13, 1.8.4.14
   L-Methionine Sulfoxide + Reduced thioredoxin ⇌ H2O + L-methionine + Oxidized thioredoxin  (cytosol)
   Genes: BD80_RS01855
   MetaNetX MNXR83306

9. cysteine synthase (Thiosulfate) (CYSS3r), EC 2.5.1.47
   O-Acetyl-L-serine + Reduced thioredoxin + thiosulfate(2-) ⇌ Acetate + L-cysteine + H+ + Sulfite + Oxidized thioredoxin  (cytosol)
   Genes: BD80_RS09260
   MetaNetX MNXR82091

10. Cysteine Desulfhydrase (CYSDS), EC 4.4.1.1
   L-cysteine + H2O → Hydrogen sulfide + Ammonium + Pyruvate  (cytosol)
   Genes: BD80_RS06515
   MetaNetX MNXR82085

11. cysteine synthase (CYSS), EC 2.5.1.47
   O-Acetyl-L-serine + Hydrogen sulfide → Acetate + L-cysteine + H+  (cytosol)
   Genes: 766143.3.3085_5.peg or 766143.3.3091_7.peg
   MetaNetX MNXR30965

12. O-Acetyl-L-homoserine succinate-lyase (adding cysteine) (METB1), EC 2.5.1.48
   O-Acetyl-L-homoserine + L-cysteine → Acetate + L-cystathionine + H+  (cytosol)
   Genes: 766143.3.4343.peg
   MetaNetX MNXR79604

13. O-succinylhomoserine lyase reversible (SHSL1r), EC 4.2.99.9
   L-cysteine + O-Succinyl-L-homoserine ⇌ L-cystathionine + H+ + Succinate  (cytosol)
   Genes: BD80_RS03990
   MetaNetX MNXR15065

14. O-succinylhomoserine lyase (elimination), reversible (SHSL4r), EC 4.2.99.9
   H2O + O-Succinyl-L-homoserine ⇌ 2-Oxobutanoate + H+ + Ammonium + Succinate  (cytosol)
   Genes: BD80_RS03990
   MetaNetX MNXR84197

15. 5 methyltetrahydropteroyltriglutamate homocysteine S methyltransferase (MTHPTGHM), EC 2.1.1.14
   5 Methyltetrahydropteroyltri L glutamate + L-homocysteine → L-methionine + Tetrahydropteroyltri L glutamate  (cytosol)
   Genes: 766143.3.4475_18.peg
   MetaNetX MNXR7613

16. homoserine O-succinyltransferase (HSST), EC 2.3.1.46
   L-homoserine + Succinyl-CoA → CoA + O-Succinyl-L-homoserine  (cytosol)
   Genes: 766143.3.4997.peg
   MetaNetX MNXR3051

17. RE3009C
   Phosphoadenosine phosphosulfate + Reduced thioredoxin → 2 H+ + adenosine 3,5-bismonophosphate(4-) + Sulfite + Oxidized thioredoxin  (cytosol)
   Genes: unknown gene and BD80_RS06875
   MetaNetX MNXR83571

18. Serine acetyltransferase (EC 2.3.1.30) (SERATi)
   Acetyl-CoA + L-serine → O-Acetyl-L-serine + CoA  (cytosol)
   Genes: 766143.3.2429_1.peg or 766143.3.4631_1.peg
   MetaNetX MNXR4808

19. L-Serine Ammonia-Lyase Ec:4.3.1.17 (r0060)
   L-serine → Ammonium + Pyruvate  (cytosol)
   Genes: (BD80_RS12870 or BD80_RS07540 or BD80_RS07800) and (BD80_RS07800 or BD80_RS07540 or BD80_RS12870)
   MetaNetX MNXR84190

Genes: BD80_RS03345, BD80_RS20150, BD80_RS06515, 766143.3.3085_5.peg, 766143.3.3091_7.peg, BD80_RS09260, 766143.3.3742_18.peg, 766143.3.4997.peg, BD80_RS06290, 766143.3.4343.peg, 766143.3.4978.peg, 766143.3.4979.peg, BD80_RS01855, 766143.3.4475_18.peg, BD80_RS06875, BD80_RS07410, 766143.3.2429_1.peg, 766143.3.4631_1.peg, BD80_RS03990, BD80_RS12870, BD80_RS07540, BD80_RS07800